Pentose phosphate pathway in Mycobacterium houstonense type strain ATCC 49403
Subsystem of EMBL GEMs Mycobacterium houstonense type strain ATCC 49403, a genome-scale metabolic model of Mycobacterium houstonense type strain ATCC 49403. It holds 11 reactions and 14 genes.
The model file names no subsystems; reactions are grouped by the subsystem or pathway that their identifiers have in BiGG, VMH, KEGG or MetaCyc, so a group may be only a fragment of its pathway.

reaction | equation | compartment | EC | gene rule | PMID
Sedoheptulose 1,7-bisphosphate D-glyceraldehyde-3-phosphate-lyase | Sedoheptulose 1,7-bisphosphate <-> Dihydroxyacetone phosphate + D-Erythrose 4-phosphate | cytosol | 4.1.2.13 | WP_066897535.1 | -
Transaldolase | Glyceraldehyde 3-phosphate + Sedoheptulose 7-phosphate <-> D-Erythrose 4-phosphate + D-Fructose 6-phosphate | cytosol | 2.2.1.2 | WP_066897207.1 | -
Transketolase | D-Erythrose 4-phosphate + D-Xylulose 5-phosphate <-> D-Fructose 6-phosphate + Glyceraldehyde 3-phosphate | cytosol | 2.2.1.1 | WP_066897208.1 or (WP_066899683.1 and WP_066899685.1) | -
Transketolase | Alpha-D-Ribose 5-phosphate + D-Xylulose 5-phosphate <-> Glyceraldehyde 3-phosphate + Sedoheptulose 7-phosphate | cytosol | 2.2.1.1 | WP_066897208.1 or (WP_066899683.1 and WP_066899685.1) | -
Glucose 6-phosphate dehydrogenase | D-Glucose 6-phosphate + Nicotinamide adenine dinucleotide phosphate <-> 6-phospho-D-glucono-1,5-lactone + H+ + Nicotinamide adenine dinucleotide phosphate - reduced | cytosol | 1.1.1.49 | WP_066897206.1 or WP_066899308.1 | -
6-phosphogluconolactonase | 6-phospho-D-glucono-1,5-lactone + H2O -> 6-Phospho-D-gluconate + H+ | cytosol | 3.1.1.31 | WP_066897204.1 | -
6-phosphogluconate dehydratase | 6-Phospho-D-gluconate -> 2-Dehydro-3-deoxy-D-gluconate 6-phosphate + H2O | cytosol | 4.2.1.12 | WP_066903838.1 | -
2-dehydro-3-deoxy-phosphogluconate aldolase | 2-Dehydro-3-deoxy-D-gluconate 6-phosphate -> Glyceraldehyde 3-phosphate + Pyruvate | cytosol | 4.1.2.55 | WP_066898157.1 | -
Phosphogluconate dehydrogenase | 6-Phospho-D-gluconate + Nicotinamide adenine dinucleotide phosphate -> CO2 + Nicotinamide adenine dinucleotide phosphate - reduced + D-Ribulose 5-phosphate | cytosol | 1.1.1.44 | WP_066897636.1 or WP_066901818.1 | -
Ribulose 5-phosphate 3-epimerase | D-Ribulose 5-phosphate <-> D-Xylulose 5-phosphate | cytosol | 5.1.3.1 | WP_066897181.1 | -
Ribose-5-phosphate isomerase | Alpha-D-Ribose 5-phosphate <-> D-Ribulose 5-phosphate | cytosol | 5.3.1.6 | WP_003879932.1 | -